Cardiolipin Biosynthesis CL(i-12:0/i-12:0/i-18:0/24:0) (SMP0376509)

Organism: Homo sapiens
Category: Metabolite Pathway / Metabolic

Description
Cardiolipin (CL) is an important component of the inner mitochondrial membrane where it constitutes about 20% of the total lipid composition. It is essential for the optimal function of numerous enzymes that are involved in mitochondrial energy metabolism (Wikipedia). Cardiolipin biosynthesis occurs mainly in the mitochondria, but there also exists an alternative synthesis route for CDP-diacylglycerol that takes place in the endoplasmic reticulum. This second route may supplement this pathway. All membrane-localized enzymes are coloured dark green in the image. First, dihydroxyacetone phosphate (or glycerone phosphate) from glycolysis is used by the cytosolic enzyme glycerol-3-phosphate dehydrogenase [NAD(+)] to synthesize sn-glycerol 3-phosphate. Second, the mitochondrial outer membrane enzyme glycerol-3-phosphate acyltransferase esterifies an acyl-group to the sn-1 position of sn-glycerol 3-phosphate to form 1-acyl-sn-glycerol 3-phosphate (lysophosphatidic acid or LPA). Third, the enzyme 1-acyl-sn-glycerol-3-phosphate acyltransferase converts LPA into phosphatidic acid (PA or 1,2-diacyl-sn-glycerol 3-phosphate) by esterifying an acyl-group to the sn-2 position of the glycerol backbone. PA is then transferred to the inner mitochondrial membrane to continue cardiolipin synthesis. Fourth, magnesium-dependent phosphatidate cytidylyltransferase catalyzes the conversion of PA into CDP-diacylglycerol. Fifth, CDP-diacylglycerol--glycerol-3-phosphate 3-phosphatidyltransferase synthesizes phosphatidylglycerophosphate (PGP). Sixth, phosphatidylglycerophosphatase and protein-tyrosine phosphatase dephosphorylates PGP to form phosphatidylglycerol (PG). Last, cardiolipin synthase catalyzes the synthesis of cardiolipin by transferring a phosphatidyl group from a second CDP-diacylglycerol to PG. It requires a divalent metal cation cofactor.

Reactions among these elements
1. Dihydroxyacetone phosphate + NADH => Glycerol 3-phosphate + NAD; catalysed by Glycerol-3-phosphate dehydrogenase [NAD(+)], cytoplasmic (GPD1)
2. Isododecanoyl-CoA + Glycerol 3-phosphate => Coenzyme A + LysoPA(i-12:0/0:0); catalysed by Glycerol-3-phosphate acyltransferase (GPAM)
3. LysoPA(i-12:0/0:0) + Isododecanoyl-CoA => PA(i-12:0/i-12:0) + Coenzyme A; catalysed by 1-Acyl-sn-glycerol-3-phosphate acyltransferase epsilon (AGPAT5)
4. Cytidine triphosphate + PA(i-12:0/i-12:0) => Pyrophosphate + CDP-DG(i-12:0/i-12:0); catalysed by Phosphatidate cytidylyltransferase 2 (CDS2)
5. CDP-DG(i-12:0/i-12:0) + Glycerol 3-phosphate => PGP(i-12:0/i-12:0) + Cytidine monophosphate; catalysed by CDP-diacylglycerol--glycerol-3-phosphate 3-phosphatidyltransferase, mitochondrial (PGS1)

Proteins
Glycerol-3-phosphate dehydrogenase [NAD(+)], cytoplasmic (GPD1, P21695); 1-Acyl-sn-glycerol-3-phosphate acyltransferase epsilon (AGPAT5, Q9NUQ2); Phosphatidate cytidylyltransferase 2 (CDS2, O95674); CDP-diacylglycerol--glycerol-3-phosphate 3-phosphatidyltransferase, mitochondrial (PGS1, Q32NB8); Phosphatidylglycerophosphatase and protein-tyrosine phosphatase 1 (PTPMT1, Q8WUK0); Cardiolipin synthase (CRLS1, Q9UJA2); Glycerol-3-phosphate acyltransferase

Genes in the diagram
GPAM

Metabolites
CDP-DG(i-12:0/i-12:0); Coenzyme A; Cytidine monophosphate; Cytidine triphosphate; Dihydroxyacetone phosphate; Glycerol 3-phosphate; Hydrogen Ion; Isododecanoyl-CoA; LysoPA(i-12:0/0:0); NAD; NADH; PA(i-12:0/i-12:0); PG(16:0/16:0); PGP(i-12:0/i-12:0); Phosphate; Pyrophosphate; Water

References
PMID 16678169, PMID 21173190, PMID 22409430, PMID 16460752, PMID 24549054, PMID 7772607, PMID 14702039, PMID 17974005